One subsystem of AGORA2 Escherichia coli O104 H4 str Ec11 9990, a genome-scale metabolic model of Escherichia coli O104 H4 str Ec11 9990, version 2.01: 23 reactions and 44 genes.

reaction | equation | compartment | EC | gene rule | PMID
Aminoacetone:Oxygen Oxidoreductase (Deaminating) (Flavin-Containing) | ammonioacetone + H2O + O2 → Hydrogen peroxide + methylglyoxal + Ammonium | cytosol | 1.4.3.21, 1.4.3.4, 1.4.3.6 | AK816_RS02005 | -
O3-Acetyl-L-serine acetate-lyase (adding 3,4-dihydroxypyridin-1-yl) | 3,4-Dihydroxypyridine + O-Acetyl-L-serine ⇌ 3-(3,4-Dihydroxypyridin-1-yl)-L-alanine + Acetate + 2 H+ | cytosol | - | WP_001034031.1 or AK816_RS06420 | -
aspartate kinase, irreversible | L-aspartate + ATP → 4-Phospho-L-aspartate + ADP | cytosol | - | 1240760.3.3391.peg or 1240760.3.3474.peg or 1240760.3.3928.peg | -
aspartate-semialdehyde dehydrogenase | L-Aspartate 4-semialdehyde + NADP+ + phosphate ⇌ 4-Phospho-L-aspartate + H+ + NADPH | cytosol | 1.2.1.11 | 1240760.3.1541_2.peg or 1240760.3.2790_2.peg | -
choline dehydrogenase | Choline + NAD+ → betaine aldehyde + H+ + NADH | cytosol | 1.1.1.-, 1.1.1.1 | AK816_RS21470 or (AK816_RS01040 or AK816_RS15000 or AK816_RS28635 or AK816_RS21565 or AK816_RS16700 or WP_000061766.1 or AK816_RS18940 or WP_001386983.1 or AK816_RS02450 or WP_000737352.1) | -
betaine-aldehyde dehydrogenase | betaine aldehyde + H2O + NAD+ → glycine betaine + 2 H+ + NADH | cytosol | 1.2.1.8 | AK816_RS21475 | -
betaine-aldehyde dehydrogenase | betaine aldehyde + H2O + NADP+ → glycine betaine + 2 H+ + NADPH | cytosol | 1.2.1.8 | AK816_RS21475 | -
homoserine dehydrogenase (NADH) | L-homoserine + NAD+ ⇌ L-Aspartate 4-semialdehyde + H+ + NADH | cytosol | 1.1.1.3 | 1240760.3.3391_1.peg or 1240760.3.3928_1.peg | -
homoserine dehydrogenase (NADPH) | L-homoserine + NADP+ ⇌ L-Aspartate 4-semialdehyde + H+ + NADPH | cytosol | 1.1.1.3 | 1240760.3.3391.peg or 1240760.3.3928.peg | -
homoserine kinase | ATP + L-homoserine → ADP + H+ + O-phosphonato-L-homoserine(2-) | cytosol | 2.7.1.39 | 1240760.3.3929_6.peg | -
Threonine Synthase | H2O + O-phosphonato-L-homoserine(2-) → phosphate + L-threonine | cytosol | 4.2.3.1 | 1240760.3.3930.peg | -
Threonine aldolase | L-threonine → Acetaldehyde + Glycine | cytosol | - | 1240760.3.4874.peg | -
glycine-cleavage complex | Glycine + H+ + Lipoylprotein → S-Aminomethyldihydrolipoylprotein + CO2 | cytosol | 1.4.4.2 | AK816_RS10845 | -
glycine cleavage complex | S-Aminomethyldihydrolipoylprotein + 5,6,7,8-Tetrahydrofolate → Dihydrolipolprotein + 5,10-Methylenetetrahydrofolate + Ammonium | cytosol | 2.1.2.10 | (AK816_RS10850 and AK816_RS10855) or (WP_001028614.1 or WP_000173474.1 or AK816_RS08790) | -
glycine-cleavage complex | Dihydrolipolprotein + NAD+ → H+ + Lipoylprotein + NADH | cytosol | 1.8.1.4 | AK816_RS20365 or (AK816_RS10845 and AK816_RS10850) or unknown genes and AK816_RS10850) | -
Glycine Hydroxymethyltransferase, Reversible | L-serine + 5,6,7,8-Tetrahydrofolate ⇌ Glycine + H2O + 5,10-Methylenetetrahydrofolate | cytosol | 2.1.2.1 | 1240760.3.1793.peg | -
glycine C-acetyltransferase | Acetyl-CoA + Glycine ⇌ L-2-amino-3-oxobutanoic acid + CoA | cytosol | 2.3.1.29 | 1240760.3.2343_5.peg or 1240760.3.3029_4.peg | -
L-threonine dehydrogenase | NAD+ + L-threonine → L-2-amino-3-oxobutanoic acid + H+ + NADH | cytosol | 1.1.1.103 | 1240760.3.3028.peg | -
L-Threonine Deaminase | L-threonine → 2-Oxobutanoate + Ammonium | cytosol | 4.3.1.19 | 1240760.3.2483_2.peg or 1240760.3.3212_3.peg | -
O-carbamoyl-L-serine ammonia-lyase (decarboxylating; pyruvate-forming) | H2O + H+ + O-Carbamoyl-L-serine ⇌ CO2 + 2 Ammonium + Pyruvate | cytosol | - | WP_001401639.1 | -
Phosphoserine Transaminase | 3-phosphonatooxypyruvate(3-) + L-glutamate → 2-Oxoglutarate + O-Phospho-L-serine | cytosol | 2.6.1.52 | 1240760.3.4913_2.peg | -
Phosphoserine Phosphatase (L-Serine) | H2O + O-Phospho-L-serine → phosphate + L-serine | cytosol | 3.1.3.3 | 1240760.3.1802_6.peg or 1240760.3.3911_4.peg | -
d_Serine deaminase | D-serine → Ammonium + Pyruvate | cytosol | 4.3.1.18 | WP_000426433.1 or AK816_RS08140 | -

Subsystem: Glycine, serine, alanine, and threonine metabolism